Aminoacyl-tRNA biosynthesis in Faecalitalea sp. Marseille-P3755 (metagenomic species pangenome msp_1299)
Subsystem of Gut microbiome atlas model msp_1299, a genome-scale metabolic model of Faecalitalea sp. Marseille-P3755 (metagenomic species pangenome msp_1299). It holds 15 reactions.
The model file names no subsystems; reactions are grouped by the subsystem or pathway that their identifiers have in BiGG, VMH, KEGG or MetaCyc, so a group may be only a fragment of its pathway.

reaction | equation | compartment | EC | gene rule | PMID
rxn06280: L-Tyrosine:tRNA(Tyr) ligase (AMP-forming) | ATP + H+ + L-Tyrosine + tRNA(Tyr) → PPi + AMP + L-Tyrosyl-tRNA(Tyr) | cytosol | 6.1.1.1 | - | -
rxn06300: L-Alanine:tRNA(Ala) ligase (AMP-forming) | ATP + L-Alanine + H+ + tRNA(Ala) → PPi + AMP + L-Alanyl-tRNA | cytosol | 6.1.1.7 | - | -
rxn06432: L-Arginine:tRNA(Arg) ligase (AMP-forming) | ATP + L-Arginine + H+ + tRNA(Arg) → PPi + AMP + L-Arginyl-tRNA | cytosol | 6.1.1.19 | - | -
rxn06434: L-Asparagine:tRNA(Asn) ligase (AMP-forming) | ATP + H+ + L-Asparagine + tRNA(Asn) → PPi + AMP + Asn-tRNA(Asn) | cytosol | 6.1.1.22 | - | -
rxn06435: L-Cysteine:tRNA(Cys) ligase (AMP-forming) | ATP + H+ + L-Cysteine + tRNA(Cys) → PPi + AMP + L-Cysteinyl-tRNA(Cys) | cytosol | 6.1.1.16 | - | -
rxn06438: Glycine:tRNA(Gly) ligase (AMP-forming) | ATP + Glycine + H+ + tRNA(Gly) → PPi + AMP + Glycyl-tRNA(Gly) | cytosol | 6.1.1.14 | - | -
rxn06439: L-Histidine:tRNA(His) ligase (AMP-forming) | ATP + H+ + L-Histidine + tRNA(His) → PPi + AMP + L-Histidyl-tRNA(His) | cytosol | 6.1.1.21 | - | -
rxn06443: L-Methionine:tRNAMet ligase (AMP-forming) | ATP + L-Methionine + H+ + tRNA(Met) → PPi + AMP + L-Methionyl-tRNA | cytosol | 6.1.1.10 | - | -
rxn06444: L-Phenylalanine:tRNA(Ala) ligase (AMP-forming) | ATP + L-Phenylalanine + H+ + tRNA(Phe) → PPi + AMP + L-Phenylalanyl-tRNA(Phe) | cytosol | 6.1.1.20 | - | -
rxn06445: L-Proline:tRNA(Pro) ligase (AMP-forming) | ATP + H+ + L-Proline + tRNA(Pro) → PPi + AMP + L-Prolyl-tRNA(Pro) | cytosol | 6.1.1.15 | - | -
rxn06446: L-Serine:tRNA(Ser) ligase (AMP-forming) | ATP + L-Serine + tRNA(Ser) → PPi + AMP + L-Seryl-tRNA(Ser) | cytosol | 6.1.1.11 | - | -
rxn06447: L-Threonine:tRNA(Thr) ligase (AMP-forming) | ATP + L-Threonine + tRNA(Thr) → PPi + AMP + L-Threonyl-tRNA(Thr) | cytosol | 6.1.1.3 | - | -
rxn06448: L-Tryptophan -tRNA(Trp) ligase (AMP-forming) | ATP + L-Tryptophan + H+ + tRNA(Trp) → PPi + AMP + L-Tryptophanyl-tRNA(Trp) | cytosol | 6.1.1.2 | - | -
rxn06449: L-Valine:tRNAVal ligase (AMP-forming) | ATP + H+ + L-Valine + tRNA(Val) → PPi + AMP + L-Valyl-tRNA(Val) | cytosol | 6.1.1.9 | - | -
rxn06936: L-Aspartate:tRNA(Asp) ligase (AMP-forming) | ATP + L-Aspartate + H+ + tRNA(Asp) → PPi + AMP + L-Aspartyl-tRNA(Asp) | cytosol | 6.1.1.12, 6.1.1.23 | - | -